One subsystem of Path2Models BMID000000141991, a genome-scale metabolic model of Bacillus cereus (strain B4264): 60 reactions and 115 genes.
The model assigns no subsystems; reactions are grouped by the KEGG pathway of their KEGG reaction, so a group may be only a fragment of its pathway. Arrows are two-way because the pipeline did not curate directions.

1. L-Glutamate:ammonia ligase (ADP-forming), EC 6.3.1.2
   H(+) + L-glutamine zwitterion + ADP + phosphate ⇌ NH4(+) + ATP + L-glutamate  (intracellular)
   Genes: BCB4264_A3803 or BCB4264_A0502 or BCB4264_A3142 or MetaCyc_GI1K_3774_MONOMER
   KEGG R00253

2. L-glutamate:NAD+ oxidoreductase (deaminating), EC 1.4.1.2, 1.4.1.3, 1.4.1.4
   H2O + NAD(+) + L-glutamate ⇌ H(+) + NADH(2-) + NH4(+) + 2-oxoglutarate  (intracellular)
   Genes: BCB4264_A1546 or BCB4264_A0535 or BCB4264_A1601 or MetaCyc_GI1K_1533_MONOMER
   KEGG R00243

3. N2-Acetyl-L-ornithine:2-oxoglutarate aminotransferase, EC 2.6.1.11
   2-oxoglutarate + N(2)-acetyl-L-ornithine zwitterion ⇌ 2-acetamido-5-oxopentanoate + L-glutamate  (intracellular)
   Genes: BCB4264_A3025 or BCB4264_A4239 or MetaCyc_GI1K_4200_MONOMER
   KEGG R02283

4. N-acetyl-L-glutamate-5-semialdehyde:NADP+ 5-oxidoreductase (phosphrylating), EC 1.2.1.38
   H(+) + N-acetyl-L-gamma-glutamyl phosphate(3-) + NADPH ⇌ 2-acetamido-5-oxopentanoate + NADP(+) + phosphate  (intracellular)
   Genes: BCB4264_A4242 or MetaCyc_GI1K_4203_MONOMER
   KEGG R03443

5. (S)-1-pyrroline-5-carboxylate:NADP+ oxidoreductase, EC 1.5.1.12
   2 H2O + (S)-1-pyrroline-5-carboxylate + NADP(+) ⇌ H(+) + NADPH + L-glutamate  (intracellular)
   Genes: BCB4264_A0355 or MetaCyc_GI1K_357_MONOMER
   KEGG R00708

6. L-Glutamine amidohydrolase, EC 1.4.1.13, 1.4.7.1, 3.5.1.2, 3.5.1.38, 4.3.3.6, 6.3.5.4, 6.3.5.5
   H2O + L-glutamine zwitterion ⇌ NH4(+) + L-glutamate  (intracellular)
   Genes: BCB4264_A0502 or BCB4264_A3142 or BCB4264_A3803 or MetaCyc_GI1K_15_MONOMER or MetaCyc_GI1K_532_MONOMER or MetaCyc_GI1K_3725_MONOMER or MetaCyc_GI1K_3954_MONOMER or MetaCyc_GI1K_499_MONOMER or MetaCyc_GI1K_1200_MONOMER or MetaCyc_GI1K_1751_MONOMER or MetaCyc_GI1K_2215_MONOMER or MetaCyc_GI1K_3116_MONOMER or MetaCyc_GI1K_3953_MONOMER
   KEGG R00256

7. (S)-1-pyrroline-5-carboxylate:NAD+ oxidoreductase, EC 1.5.1.-, 1.5.1.12
   2 H2O + (S)-1-pyrroline-5-carboxylate + NAD(+) ⇌ H(+) + NADH(2-) + L-glutamate  (intracellular)
   Genes: BCB4264_A0355
   KEGG R00707

8. acetyl-CoA:L-glutamate N-acetyltransferase, EC 2.1.4.1, 2.3.1.1
   H(+) + CoA + N-acetyl-L-glutamate(2-) ⇌ acetyl-CoA(4-) + L-glutamate  (intracellular)
   Genes: BCB4264_A0884 or BCB4264_A4241 or MetaCyc_GI1K_4202_MONOMER
   KEGG R00259

9. acetyl-CoA:putrescine N-acetyltransferase, EC 2.3.1.57
   H(+) + N-acetylputrescinium + CoA ⇌ putrescine + acetyl-CoA(4-)  (intracellular)
   Genes: BCB4264_A2024 or BCB4264_A2697 or BCB4264_A5224 or MetaCyc_GI1K_2006_MONOMER or MetaCyc_GI1K_5178_MONOMER
   KEGG R01154

10. S-adenosylmethioninamine:putrescine 3-aminopropyltransferase, EC 2.5.1.16
   H(+) + spermidine(3+) + 5'-S-methyl-5'-thioadenosine ⇌ putrescine + S-adenosylmethioninaminium  (intracellular)
   Genes: BCB4264_A5332 or BCB4264_A5492 or MetaCyc_GI1K_5284_MONOMER or MetaCyc_GI1K_5443_MONOMER
   KEGG R01920

11. S-adenosyl-L-methionine carboxy-lyase [(5-deoxy-5-adenosyl)(3-aminopropyl)methylsulfonium-forming], EC 4.1.1.50
   H(+) + S-adenosyl-L-methionine ⇌ CO(2) + S-adenosylmethioninaminium  (intracellular)
   Genes: BCB4264_A4691 or BCB4264_A5333 or MetaCyc_GI1K_4647_MONOMER or MetaCyc_GI1K_5285_MONOMER
   KEGG R00178

12. S-adenosylmethioninamine:spermidine 3-aminopropyltransferase, EC 2.5.1.16, 2.5.1.22
   H(+) + 5'-S-methyl-5'-thioadenosine + spermine(4+) ⇌ spermidine(3+) + S-adenosylmethioninaminium  (intracellular)
   Genes: BCB4264_A5332 or BCB4264_A5492 or MetaCyc_GI1K_5443_MONOMER
   KEGG R02869

13. ATP:carbamate phosphotransferase, EC 2.7.2.2
   2 H(+) + carbamoyl phosphate(2-) + ADP ⇌ CO(2) + NH4(+) + ATP  (intracellular)
   Genes: BCB4264_A0423 or MetaCyc_GI1K_422_MONOMER
   KEGG R00150

14. L-Proline,2-oxoglutarate:oxygen oxidoreductase (4-hydroxylating), EC 1.14.11.-, 1.14.11.2, 1.14.11.29
   CO(2) + succinate(2-) + trans-4-hydroxy-L-proline zwitterion ⇌ L-proline + 2-oxoglutarate + dioxygen  (intracellular)
   Genes: BCB4264_A4348
   KEGG R01252

15. L-Ornithine:2-oxo-acid aminotransferase, EC 2.6.1.13
   L-ornithinium(1+) + 2-oxoglutarate ⇌ L-glutamic 5-semialdehyde zwitterion + L-glutamate  (intracellular)
   Genes: BCB4264_A1204 or MetaCyc_GI1K_1197_MONOMER
   KEGG R00667

16. L-Glutamate 5-semialdehyde:NAD+ oxidoreductase, EC 1.5.1.12
   H2O + L-glutamic 5-semialdehyde zwitterion + NAD(+) ⇌ 2 H(+) + NADH(2-) + L-glutamate  (intracellular)
   Genes: BCB4264_A0355
   KEGG R00245

17. N2-Acetyl-L-ornithine:L-glutamate N-acetyltransferase, EC 2.3.1.35
   L-ornithinium(1+) + N-acetyl-L-glutamate(2-) ⇌ N(2)-acetyl-L-ornithine zwitterion + L-glutamate  (intracellular)
   Genes: BCB4264_A4241 or BCB4264_A0497 or BCB4264_A2278 or MetaCyc_GI1K_4202_MONOMER
   KEGG R02282

18. N2-Acetyl-L-ornithine amidohydrolase, EC 3.5.1.14, 3.5.1.16
   H2O + N(2)-acetyl-L-ornithine zwitterion ⇌ L-ornithinium(1+) + acetate  (intracellular)
   Genes: BCB4264_A0497 or BCB4264_A2278 or BCB4264_A4241 or MetaCyc_GI1K_494_MONOMER or MetaCyc_GI1K_2260_MONOMER
   KEGG R00669

19. Carbamoyl-phosphate:L-ornithine carbamoyltransferase, EC 2.1.3.3
   H(+) + L-citrulline zwitterion + phosphate ⇌ L-ornithinium(1+) + carbamoyl phosphate(2-)  (intracellular)
   Genes: BCB4264_A0421 or BCB4264_A4238 or MetaCyc_GI1K_420_MONOMER or MetaCyc_GI1K_4199_MONOMER
   KEGG R01398

20. L-Arginine amidinohydrolase, EC 3.5.3.1
   H2O + L-argininium(1+) ⇌ L-ornithinium(1+) + urea  (intracellular)
   Genes: BCB4264_A0186 or MetaCyc_GI1K_188_MONOMER
   KEGG R00551

21. L-ornithine ammonia-lyase (cyclizing; L-proline-forming), EC 4.3.1.12
   L-ornithinium(1+) ⇌ L-proline + NH4(+)  (intracellular)
   Genes: BCB4264_A0944 or MetaCyc_GI1K_937_MONOMER
   KEGG R00671

22. 4-Guanidinobutanamide amidohydrolase, EC 3.5.1.4
   H2O + 4-guanidiniumylbutanamide(1+) ⇌ 4-guanidinobutanoic acid zwitterion + NH4(+)  (intracellular)
   Genes: BCB4264_A1925 or BCB4264_A2061 or BCB4264_A2569 or MetaCyc_GI1K_1907_MONOMER or MetaCyc_GI1K_2043_MONOMER
   KEGG R03180

23. Agmatine iminohydrolase, EC 3.5.3.12
   H2O + agmatinium(2+) ⇌ N-carbamoylputrescinium(1+) + NH4(+)  (intracellular)
   Genes: BCB4264_A3490 or BCB4264_A3497 or MetaCyc_GI1K_2431_MONOMER or MetaCyc_GI1K_3468_MONOMER or MetaCyc_GI1K_3461_MONOMER
   KEGG R01416

24. N-Carbamoylputrescine amidohydrolase, EC 3.5.1.53
   2 H(+) + N-carbamoylputrescinium(1+) + H2O ⇌ putrescine + CO(2) + NH4(+)  (intracellular)
   KEGG R01152

25. Carbon-dioxide:ammonia ligase (ADP-forming,carbamate-phosphorylating), EC 6.3.4.16
   3 H(+) + carbamoyl phosphate(2-) + 2 ADP + phosphate ⇌ CO(2) + NH4(+) + H2O + 2 ATP  (intracellular)
   Genes: BCB4264_A0423 or MetaCyc_GI1K_3954_MONOMER
   KEGG R00149

26. urea-1-carboxylate amidohydrolase, EC 3.5.1.54
   3 H(+) + urea-1-carboxylate + H2O ⇌ 2 CO(2) + 2 NH4(+)  (intracellular)
   KEGG R00005

27. L-arginine carboxy-lyase (agmatine-forming), EC 4.1.1.19
   H(+) + L-argininium(1+) ⇌ CO(2) + agmatinium(2+)  (intracellular)
   Genes: MetaCyc_GI1K_4030_MONOMER
   KEGG R00566

28. Agmatine amidinohydrolase, EC 3.5.3.11
   H2O + agmatinium(2+) ⇌ urea + putrescine  (intracellular)
   Genes: BCB4264_A5491 or MetaCyc_GI1K_5442_MONOMER
   KEGG R01157

29. N-Acetylputrescine acetylhydrolase, EC 3.5.1.62
   putrescine + acetate ⇌ N-acetylputrescinium + H2O  (intracellular)
   Genes: BCB4264_A2024 or BCB4264_A2697 or BCB4264_A5224
   KEGG R01156

30. N-Acetylputrescine:oxygen oxidoreductase(deaminating)(flavin-containing), EC 1.4.3.4
   H(+) + NH4(+) + 4-acetamidobutanal + hydrogen peroxide ⇌ H(+) + N-acetylputrescinium + H2O + dioxygen  (intracellular)
   Genes: BCB4264_A1928 or BCB4264_A2020
   KEGG R04025

31. L-Arginine,NADPH:oxygen oxidoreductase (N-(omega)-hydroxyarginine-forming), EC 1.14.13.165, 1.14.13.39
   H(+) + dioxygen + NADPH + L-argininium(1+) ⇌ H(+) + N(omega)-hydroxyarginine + H2O + NADP(+)  (intracellular)
   Genes: BCB4264_A5570
   KEGG R00558

32. L-Proline:NADP+ 5-oxidoreductase, EC 1.5.1.2
   2 H(+) + (S)-1-pyrroline-5-carboxylate + NADPH ⇌ L-proline + NADP(+)  (intracellular)
   Genes: BCB4264_A0223 or BCB4264_A2995 or BCB4264_A3132 or BCB4264_A4246 or BCB4264_A5153 or MetaCyc_GI1K_222_MONOMER or MetaCyc_GI1K_2970_MONOMER or MetaCyc_GI1K_3106_MONOMER or MetaCyc_GI1K_4207_MONOMER
   KEGG R01251

33. trans-4-Hydroxy-L-proline:NADP+ 5-oxidoreductase, EC 1.5.1.12, 1.5.1.2
   H(+) + H(+) + NADPH + 1-pyrroline-3-hydroxy-5-carboxylate ⇌ NADP(+) + trans-4-hydroxy-L-proline zwitterion  (intracellular)
   Genes: BCB4264_A0223 or BCB4264_A2995 or BCB4264_A3132 or BCB4264_A4246
   KEGG R03293

34. trans-4-Hydroxy-L-proline:NAD+ 5-oxidoreductase, EC 1.5.1.12, 1.5.1.2
   H(+) + H(+) + NADH(2-) + 1-pyrroline-3-hydroxy-5-carboxylate ⇌ NAD(+) + trans-4-hydroxy-L-proline zwitterion  (intracellular)
   Genes: BCB4264_A0223 or BCB4264_A2995 or BCB4264_A3132 or BCB4264_A4246
   KEGG R03291

35. trans-4-Hydroxy-L-proline:(acceptor) oxidoreductase, EC 1.5.-.-, 1.5.1.12, 1.5.99.8
   H(+) + FADH2 + 1-pyrroline-3-hydroxy-5-carboxylate ⇌ trans-4-hydroxy-L-proline zwitterion + FAD  (intracellular)
   Genes: BCB4264_A0223 or BCB4264_A2995 or BCB4264_A3132 or BCB4264_A4246
   KEGG R03295

36. L-Proline:NAD+ 5-oxidoreductase, EC 1.5.1.2, 1.5.99.8
   H(+) + H(+) + NADH(2-) + (S)-1-pyrroline-5-carboxylate ⇌ L-proline + NAD(+)  (intracellular)
   Genes: BCB4264_A0223 or BCB4264_A2995 or BCB4264_A3132 or BCB4264_A4246 or BCB4264_A5153
   KEGG R01248

37. L-1-Pyrroline-3-hydroxy-5-carboxylate:NAD+ oxidoreductase, EC 1.5.1.-, 1.5.1.12
   2 H2O + NAD(+) + 1-pyrroline-3-hydroxy-5-carboxylate ⇌ H(+) + NADH(2-) + 4-hydroxy-L-glutamate(1-)  (intracellular)
   Genes: BCB4264_A0355 or MetaCyc_GI1K_357_MONOMER
   KEGG R04444

38. L-1-Pyrroline-3-hydroxy-5-carboxylate:NADP+ oxidoreductase, EC 1.5.1.12
   2 H2O + NADP(+) + 1-pyrroline-3-hydroxy-5-carboxylate ⇌ H(+) + 4-hydroxy-L-glutamate(1-) + NADPH  (intracellular)
   Genes: BCB4264_A0355
   KEGG R04445

39. L-erythro-4-Hydroxyglutamate:NAD+ oxidoreductase, EC 1.5.1.12, 1.5.99.8
   H2O + L-4-hydroxyglutamate semialdehyde + NAD(+) ⇌ 2 H(+) + NADH(2-) + 4-hydroxy-L-glutamate(1-)  (intracellular)
   Genes: BCB4264_A0355 or BCB4264_A5153
   KEGG R05051

40. L-erythro-4-hydroxyglutamate:2-oxoglutarate aminotransferase, EC 2.6.1.1, 2.6.1.23
   2-oxoglutarate + 4-hydroxy-L-glutamate(1-) ⇌ L-glutamate + D-4-hydroxy-2-oxoglutarate  (intracellular)
   Genes: BCB4264_A1601 or BCB4264_A2238 or BCB4264_A5356
   KEGG R05052

41. D-Aspartate:2-oxoglutarate aminotransferase, EC 2.6.1.21
   4-hydroxy-L-glutamate(1-) + oxaloacetate ⇌ D-4-hydroxy-2-oxoglutarate + D-aspartate(1-)  (intracellular)
   Genes: BCB4264_A2238 or BCB4264_A5356 or BCB4264_A1601
   KEGG R05053

42. ATP:L-glutamate 5-phosphotransferase, EC 2.7.2.11
   ATP + L-glutamate ⇌ L-gamma-glutamyl phosphate(2-) + ADP  (intracellular)
   Genes: BCB4264_A2994 or MetaCyc_GI1K_2969_MONOMER
   KEGG R00239

43. L-glutamate-5-semialdehyde:NADP+ 5-oxidoreductase (phosphorylating), EC 1.2.1.41
   H(+) + L-gamma-glutamyl phosphate(2-) + NADPH ⇌ L-glutamic 5-semialdehyde zwitterion + NADP(+) + phosphate  (intracellular)
   Genes: BCB4264_A2993 or MetaCyc_GI1K_2968_MONOMER
   KEGG R03313

44. R03314
   H(+) + H2O + (S)-1-pyrroline-5-carboxylate ⇌ L-glutamic 5-semialdehyde zwitterion  (intracellular)
   KEGG R03314

45. N-(omega)-Hydroxyarginine,NADPH:oxygen oxidoreductase (nitric-oxide-forming), EC 1.14.13.165, 1.14.13.39
   H(+) + 2 H2O + 2 L-citrulline zwitterion + 2 nitric oxide + NADP(+) ⇌ 2 H(+) + 2 N(omega)-hydroxyarginine + 2 dioxygen + NADPH  (intracellular)
   Genes: BCB4264_A5570
   KEGG R00111

46. L-Arginine,NADPH:oxygen oxidoreductase (nitric-oxide-forming), EC 1.14.13.165, 1.14.13.39
   4 H2O + 2 L-citrulline zwitterion + 2 nitric oxide + 3 NADP(+) ⇌ H(+) + 4 dioxygen + 3 NADPH + 2 L-argininium(1+)  (intracellular)
   Genes: BCB4264_A5570 or BCB4264_A0420
   KEGG R00557

47. 2-(Nomega-L-arginino)succinate arginine-lyase (fumarate-forming), EC 4.3.2.1
   L-argininium(1+) + fumarate(2-) ⇌ (N(omega)-L-arginino)succinate(1-)  (intracellular)
   Genes: BCB4264_A3657 or BCB4264_A4737 or MetaCyc_GI1K_3628_MONOMER or MetaCyc_GI1K_4693_MONOMER
   KEGG R01086

48. L-Citrulline:L-aspartate ligase (AMP-forming), EC 6.3.4.5
   H(+) + diphosphate(3-) + AMP + (N(omega)-L-arginino)succinate(1-) ⇌ L-citrulline zwitterion + ATP + L-aspartate(1-)  (intracellular)
   Genes: BCB4264_A4738 or MetaCyc_GI1K_4694_MONOMER
   KEGG R01954

49. L-Arginine iminohydrolase, EC 3.5.3.15, 3.5.3.6
   H2O + L-argininium(1+) ⇌ NH4(+) + L-citrulline zwitterion  (intracellular)
   Genes: BCB4264_A0420 or BCB4264_A5570 or MetaCyc_GI1K_419_MONOMER
   KEGG R00552

50. N-acetyl-L-citrulline amidohydrolase, EC 3.5.1.16, 3.5.1.-
   H2O + N-acetyl-L-citrullinate ⇌ L-citrulline zwitterion + acetate  (intracellular)
   Genes: BCB4264_A0497 or BCB4264_A2278 or MetaCyc_GI1K_494_MONOMER or MetaCyc_GI1K_2260_MONOMER
   KEGG R09107

51. L-Glutamate:NADP+ oxidoreductase (deaminating), EC 1.4.1.13, 1.4.1.2, 1.4.1.3, 1.4.1.4
   H2O + NADP(+) + L-glutamate ⇌ H(+) + NH4(+) + 2-oxoglutarate + NADPH  (intracellular)
   Genes: BCB4264_A0535 or BCB4264_A1546 or BCB4264_A1601 or MetaCyc_GI1K_532_MONOMER
   KEGG R00248

52. N2-succinyl-L-ornithine:2-oxoglutarate 5-aminotransferase, EC 2.6.1.81
   N(2)-succinyl-L-ornithinate(1-) + 2-oxoglutarate ⇌ N-succinyl-L-glutamic 5-semialdehyde(2-) + L-glutamate  (intracellular)
   Genes: MetaCyc_GI1K_3000_MONOMER
   KEGG R04217

53. N-succinyl-L-glutamate 5-semialdehyde:NAD+ oxidoreductase, EC 1.2.1.71
   2 H(+) + NADH(2-) + N-(3-carboxylatopropanoyl)-L-glutamate(3-) ⇌ N-succinyl-L-glutamic 5-semialdehyde(2-) + H2O + NAD(+)  (intracellular)
   Genes: MetaCyc_GI1K_1329_MONOMER or MetaCyc_GI1K_2253_MONOMER or MetaCyc_GI1K_2818_MONOMER
   KEGG R05049

54. 4-aminobutanal:NAD+ 1-oxidoreductase, EC 1.2.1.-, 1.2.1.19, 1.2.1.3
   H2O + 4-ammoniobutanal + NAD(+) ⇌ 2 H(+) + NADH(2-) + 4-aminobutanoate  (intracellular)
   Genes: BCB4264_A1336 or BCB4264_A2843 or BCB4264_A3662
   KEGG R02549

55. 4-Aminobutyraldehyde:NAD+ oxidoreductase, EC 1.2.1.3
   H2O + 4-ammoniobutanal + NADP(+) ⇌ 2 H(+) + 4-aminobutanoate + NADPH  (intracellular)
   Genes: BCB4264_A1336 or BCB4264_A2843 or BCB4264_A3662
   KEGG R01986

56. N4-Acetylaminobutanal:NAD+ oxidoreductase, EC 1.2.1.3
   2 H(+) + NADH(2-) + 4-acetamidobutanoate ⇌ 4-acetamidobutanal + H2O + NAD(+)  (intracellular)
   Genes: BCB4264_A1336 or BCB4264_A2843 or BCB4264_A3662 or MetaCyc_GI1K_1329_MONOMER or MetaCyc_GI1K_2253_MONOMER or MetaCyc_GI1K_2818_MONOMER or MetaCyc_GI1K_3633_MONOMER
   KEGG R05050

57. L-proline:(acceptor) oxidoreductase, EC 1.5.99.8
   H(+) + AH2 + (S)-1-pyrroline-5-carboxylate ⇌ L-proline + an oxidized electron acceptor  (intracellular)
   Genes: BCB4264_A5153 or BCB4264_A0223 or BCB4264_A2995 or BCB4264_A3132 or BCB4264_A4246 or MetaCyc_GI1K_5107_MONOMER
   KEGG R01253

58. R00135, EC 3.4.11.5
   H2O + a peptide ⇌ L-proline + a peptide  (intracellular)
   Genes: BCB4264_A2199 or BCB4264_A2370 or BCB4264_A4779
   KEGG R00135

59. proline racemase, EC 5.1.1.4
   D-proline zwitterion ⇌ L-proline  (intracellular)
   Genes: BCB4264_A0943 or BCB4264_A2846 or MetaCyc_GI1K_936_MONOMER or MetaCyc_GI1K_2821_MONOMER
   KEGG R01255

60. ATP:N-acetyl-L-glutamate 5-phosphotransferase, EC 2.7.2.8
   ATP + N-acetyl-L-glutamate(2-) ⇌ N-acetyl-L-gamma-glutamyl phosphate(3-) + ADP  (intracellular)
   Genes: BCB4264_A4240 or MetaCyc_GI1K_4201_MONOMER
   KEGG R02649

Genes: BCB4264_A0423, MetaCyc_GI1K_422_MONOMER, BCB4264_A4738, MetaCyc_GI1K_4694_MONOMER, BCB4264_A3657, BCB4264_A4737, MetaCyc_GI1K_3628_MONOMER, MetaCyc_GI1K_4693_MONOMER, BCB4264_A1546, BCB4264_A0535, BCB4264_A1601, MetaCyc_GI1K_1533_MONOMER, BCB4264_A3803, BCB4264_A0502, BCB4264_A3142, MetaCyc_GI1K_3774_MONOMER, MetaCyc_GI1K_15_MONOMER, MetaCyc_GI1K_532_MONOMER, MetaCyc_GI1K_3725_MONOMER, MetaCyc_GI1K_3954_MONOMER, MetaCyc_GI1K_499_MONOMER, MetaCyc_GI1K_1200_MONOMER, MetaCyc_GI1K_1751_MONOMER, MetaCyc_GI1K_2215_MONOMER, MetaCyc_GI1K_3116_MONOMER, MetaCyc_GI1K_3953_MONOMER, BCB4264_A0355, MetaCyc_GI1K_357_MONOMER, BCB4264_A5332, BCB4264_A5492, MetaCyc_GI1K_5284_MONOMER, MetaCyc_GI1K_5443_MONOMER, BCB4264_A4691, BCB4264_A5333, MetaCyc_GI1K_4647_MONOMER, MetaCyc_GI1K_5285_MONOMER, BCB4264_A0421, BCB4264_A4238, MetaCyc_GI1K_420_MONOMER, MetaCyc_GI1K_4199_MONOMER, BCB4264_A0186, MetaCyc_GI1K_188_MONOMER, BCB4264_A0884, BCB4264_A4241, MetaCyc_GI1K_4202_MONOMER, BCB4264_A4240, MetaCyc_GI1K_4201_MONOMER, BCB4264_A4242, MetaCyc_GI1K_4203_MONOMER, BCB4264_A3025, BCB4264_A4239, MetaCyc_GI1K_4200_MONOMER, BCB4264_A0497, BCB4264_A2278, MetaCyc_GI1K_494_MONOMER, MetaCyc_GI1K_2260_MONOMER, BCB4264_A1204, MetaCyc_GI1K_1197_MONOMER, BCB4264_A0223, BCB4264_A2995, BCB4264_A3132, BCB4264_A4246, BCB4264_A5153, MetaCyc_GI1K_222_MONOMER, MetaCyc_GI1K_2970_MONOMER, MetaCyc_GI1K_3106_MONOMER, MetaCyc_GI1K_4207_MONOMER, MetaCyc_GI1K_5107_MONOMER, BCB4264_A2199, BCB4264_A2370, BCB4264_A4779, BCB4264_A4348, BCB4264_A0943, BCB4264_A2846, MetaCyc_GI1K_936_MONOMER, MetaCyc_GI1K_2821_MONOMER, BCB4264_A2238, BCB4264_A5356, BCB4264_A5570, BCB4264_A1925, BCB4264_A2061, BCB4264_A2569, MetaCyc_GI1K_1907_MONOMER, MetaCyc_GI1K_2043_MONOMER, BCB4264_A5491, MetaCyc_GI1K_5442_MONOMER, BCB4264_A3490, BCB4264_A3497, MetaCyc_GI1K_2431_MONOMER, MetaCyc_GI1K_3468_MONOMER, MetaCyc_GI1K_3461_MONOMER, BCB4264_A2994, MetaCyc_GI1K_2969_MONOMER, BCB4264_A2993, MetaCyc_GI1K_2968_MONOMER, BCB4264_A1336, BCB4264_A2843, BCB4264_A3662, BCB4264_A2024, BCB4264_A2697, BCB4264_A5224, MetaCyc_GI1K_2006_MONOMER, MetaCyc_GI1K_5178_MONOMER, BCB4264_A1928, BCB4264_A2020, MetaCyc_GI1K_1329_MONOMER, MetaCyc_GI1K_2253_MONOMER, MetaCyc_GI1K_2818_MONOMER, MetaCyc_GI1K_3633_MONOMER, BCB4264_A0420, MetaCyc_GI1K_419_MONOMER, BCB4264_A0944, MetaCyc_GI1K_937_MONOMER, MetaCyc_GI1K_4030_MONOMER, MetaCyc_GI1K_3000_MONOMER

Subsystem: Arginine and proline metabolism